1196166.3 (emmamglass/PATHGENN): Pyrimidine metabolism
Organism: Listeria monocytogenes serotype 1/2a str. 10-0813
64 reactions and 55 genes.
The model file names no subsystems; reactions are grouped by the subsystem or pathway that their identifiers have in BiGG, VMH, KEGG or MetaCyc, so a group may be only a fragment of its pathway.
The model names genes by KEGG entries, such as lmo:lmo1832. These are probably homologs, not this organism's own genes.

1. ODCase (rxn38244_c), EC 4.1.1.23
   Orotidylic acid + H+ -> UMP + CO2  (cytosol)
   Genes: lmo:lmo1832

2. Rxnqt-4150 (rxn31059_c), EC 3.1.3.5
   H2O + UMP -> Uridine + Phosphate  (cytosol)
   Genes: pbut:DTO10_09525 or lmod:LMON_0129 or bih:BIP78_1623 or pdh:B9T62_01610

3. Cytidine Deaminase (rxn33463_c), EC 3.5.4.5
   H2O + H+ + Cytidine <-> NH3 + Uridine  (cytosol)
   Genes: sagp:V193_04415 or lmo:lmo1463

4. Uridine:Phosphate Alpha-D-Ribosyltransferase (rxn01366_c), EC 2.4.2.2, 2.4.2.3
   Phosphate + Uridine <-> Uracil + Ribose 1-phosphate  (cytosol)
   Genes: lmo:lmo1993

5. UMP diphosphorylase (rxn29942_c), EC 2.4.2.9
   Uracil + PRPP -> PPi + H+ + UMP  (cytosol)
   Genes: lmo:lmo1840 or lmo:lmo2538

6. Ump Kinase (rxn32095_c), EC 2.7.4.14, 2.7.4.22, 2.7.4.4
   ATP + H+ + UMP <-> ADP + UDP  (cytosol)
   Genes: lmo:lmo1939 or lmo:lmo1313

7. ITP:uridine 5'-phosphotransferase (rxn00715_c), EC 2.7.1.48
   ITP + Uridine <-> H+ + IDP + UMP  (cytosol)
   Genes: lmt:LMRG_01473

8. ITP:cytidine 5'-phosphotransferase (rxn00707_c), EC 2.7.1.48
   ITP + Cytidine <-> CMP + H+ + IDP  (cytosol)
   Genes: lmt:LMRG_01473

9. dUTP:uridine 5'-phosphotransferase (rxn01679_c), EC 2.7.1.48
   Uridine + dUTP <-> H+ + UMP + dUDP  (cytosol)
   Genes: lmt:LMRG_01473

10. dGTP:uridine 5'-phosphotransferase (rxn01370_c), EC 2.7.1.48
   dGTP + Uridine <-> H+ + UMP + dGDP  (cytosol)
   Genes: lmt:LMRG_01473

11. GTP:uridine 5'-phosphotransferase (rxn38833_c), EC 2.7.1.48
   GTP + Uridine <-> GDP + H+ + UMP  (cytosol)
   Genes: lmt:LMRG_01473

12. UTP:uridine 5'-phosphotransferase (rxn00712_c), EC 2.7.1.48
   UTP + Uridine <-> UDP + H+ + UMP  (cytosol)
   Genes: lmt:LMRG_01473

13. dCTP:uridine 5'-phosphotransferase (rxn01674_c), EC 2.7.1.48
   Uridine + dCTP <-> H+ + UMP + dCDP  (cytosol)
   Genes: lmt:LMRG_01473

14. dTTP:uridine 5'-phosphotransferase (rxn01516_c), EC 2.7.1.48
   Uridine + TTP <-> H+ + UMP + dTDP  (cytosol)
   Genes: lmt:LMRG_01473

15. ATP:uridine 5'-phosphotransferase (rxn38831_c), EC 2.7.1.48
   ATP + Uridine <-> ADP + H+ + UMP  (cytosol)
   Genes: lmt:LMRG_01473

16. dATP:uridine 5'-phosphotransferase (rxn01129_c), EC 2.7.1.48
   dATP + Uridine <-> H+ + UMP + dADP  (cytosol)
   Genes: lmt:LMRG_01473

17. dATP:cytidine 5'-phosphotransferase (rxn01128_c), EC 2.7.1.48
   dATP + Cytidine <-> CMP + H+ + dADP  (cytosol)
   Genes: lmt:LMRG_01473

18. Thymidylate Kinase (rxn33672_c), EC 2.7.4.12, 2.7.4.13, 2.7.4.9
   ATP + H+ + dTMP <-> dTDP + ADP  (cytosol)
   Genes: lmt:LMRG_02240

19. dTTP:cytidine 5'-phosphotransferase (rxn01515_c), EC 2.7.1.48
   TTP + Cytidine <-> CMP + H+ + dTDP  (cytosol)
   Genes: lmt:LMRG_01473

20. Dtdp Phosphotransferase (rxn32898_c), EC 2.7.4.6
   ATP + dTDP <-> ADP + TTP  (cytosol)
   Genes: lmt:LMRG_01076

21. 2'-Deoxycytidine diphosphate:oxidized-thioredoxin 2'-oxidoreductase (rxn30430_c), EC 1.17.4.1
   CDP + trdrd <-> dCDP + H2O + trdox  (cytosol)
   Genes: naa:Nps_03390 or lmo:lmo2155 or lmo:lmo2154

22. Cytidylate Kinase (rxn28376_c), EC 2.7.4.14, 2.7.4.25
   ATP + H+ + dCMP <-> ADP + dCDP  (cytosol)
   Genes: lmo:lmo1939

23. dCDP nucleotidohydrolase (rxn01221_c), EC 3.6.1.12, 3.6.1.6
   H2O + dCDP -> Phosphate + 2 H+ + dCMP  (cytosol)
   Genes: tgr:Tgr7_0591

24. 5'-Nucleotidase (Dcmp) (rxn29952_c), EC 3.1.3.-, 3.1.3.5
   dCMP + H2O -> Deoxycytidine + Phosphate  (cytosol)
   Genes: pbut:DTO10_09525 or lmod:LMON_0129 or bih:BIP78_1623 or pdh:B9T62_01610 or prq:CYG50_02685

25. Deoxycytidine aminohydrolase (rxn01800_c), EC 3.5.4.14, 3.5.4.5
   H2O + H+ + Deoxycytidine <-> NH3 + Deoxyuridine  (cytosol)
   Genes: sagp:V193_04415 or lmo:lmo1463

26. deoxyuridine:orthophosphate 2-deoxy-D-ribosyltransferase (rxn01799_c), EC 2.4.2.1, 2.4.2.23, 2.4.2.3
   Phosphate + Deoxyuridine <-> Uracil + deoxyribose-1-phosphate  (cytosol)
   Genes: lmt:LMRG_01003 or lmo:lmo1993 or lmo:lmo1953

27. 5-ribosyluracil 5-phosphate synthetase (rxn30752_c), EC 3.2.-.-, 4.2.1.70
   Uracil + ribose-5-phosphate <-> Pseudouridine 5'-phosphate + H2O  (cytosol)
   Genes: lmt:LMRG_01503

28. ATP:pseudouridine 5'-phosphotransferase (rxn02375_c), EC 2.7.1.83
   Pseudouridine + ATP <-> ADP + H+ + Pseudouridine 5'-phosphate  (cytosol)
   Genes: lmh:LMHCC_0265

29. Thymidine:Phosphate Deoxy-Alpha-D-Ribosyltransferase (rxn01146_c), EC 2.4.2.2, 2.4.2.4
   Phosphate + Thymidine <-> deoxyribose-1-phosphate + Thymine  (cytosol)
   Genes: lmo:lmo1993

30. 5-Methylcytosine aminohydrolase (rxn01025_c), EC 3.5.4.1
   5-Methylcytosine + H2O + H+ <-> Thymine + NH3  (cytosol)
   Genes: sfa:Sfla_2548

31. ATP:deoxyuridine 5'-phosphotransferase (rxn01518_c), EC 2.7.1.21
   ATP + Deoxyuridine <-> ADP + H+ + dUMP  (cytosol)
   Genes: lmo:lmo2544

32. 5'-Nucleotidase (Dump) (rxn29956_c), EC 3.1.3.5
   dUMP + H2O -> Deoxyuridine + Phosphate  (cytosol)
   Genes: pbut:DTO10_09525 or lmod:LMON_0129 or bih:BIP78_1623 or pdh:B9T62_01610 or prq:CYG50_02685

33. ATP:dUMP phosphotransferase (rxn30447_c), EC 2.7.4.4, 2.7.4.9
   ATP + H+ + dUMP <-> ADP + dUDP  (cytosol)
   Genes: lmt:LMRG_02240

34. 2'-Deoxyuridine 5'-diphosphate:oxidized-thioredoxin (rxn30431_c), EC 1.17.4.1
   UDP + trdrd <-> dUDP + H2O + trdox  (cytosol)
   Genes: naa:Nps_03390 or lmo:lmo2155 or lmo:lmo2154

35. dUTP:cytidine 5'-phosphotransferase (rxn01706_c), EC 2.7.1.48
   dUTP + Cytidine <-> CMP + H+ + dUDP  (cytosol)
   Genes: lmt:LMRG_01473

36. Dudp Phosphotransferase (rxn33340_c), EC 2.7.4.6
   ATP + dUDP <-> ADP + dUTP  (cytosol)
   Genes: lmt:LMRG_01076

37. Dutp Pyrophosphatase (rxn32257_c), EC 3.6.1.19, 3.6.1.23
   dUTP + H2O -> PPi + 2 H+ + dUMP  (cytosol)
   Genes: gct:GC56T3_0826 or lmt:LMRG_00685 or lmn:LM5578_1838 or ntr:B0W44_04475

38. Dcmp Aminohydrolase (rxn31917_c), EC 3.5.4.12
   H2O + H+ + dCMP <-> NH3 + dUMP  (cytosol)
   Genes: lmo:lmo1483

39. 5,10-Methylenetetrahydrofolate:dUMP C-methyltransferase (rxn32556_c), EC 2.1.1.45
   5-10-Methylenetetrahydrofolate + dUMP -> dTMP + Dihydrofolate  (cytosol)
   Genes: lmt:LMRG_01021

40. 5'-nucleotidase (dTMP) (rxn29955_c), EC 3.1.3.35, 3.1.3.5
   dTMP + H2O -> Thymidine + Phosphate  (cytosol)
   Genes: pbut:DTO10_09525 or lmod:LMON_0129 or bih:BIP78_1623 or pdh:B9T62_01610 or prq:CYG50_02685

41. ATP:thymidine 5'-phosphotransferase (rxn01143_c), EC 2.7.1.21
   Thymidine + ATP <-> dTMP + ADP + H+  (cytosol)
   Genes: lmo:lmo2544

42. Thioredoxin Reductase (Nadph) (rxn32758_c), EC 1.6.4.5, 1.8.1.9
   trdox + NADPH + H+ <-> trdrd + NADP  (cytosol)
   Genes: elm:ELI_0642 or chg:AXF12_10775 or mvq:MYVA_2637 or rop:ROP_71870 or cte:CT1512 or git:C6V83_10585 or lmo:lmo2478 or tfa:BW733_11380 or hcv:FTV88_2844

43. dCTP:cytidine 5'-phosphotransferase (rxn01705_c), EC 2.7.1.48
   dCTP + Cytidine <-> CMP + H+ + dCDP  (cytosol)
   Genes: lmt:LMRG_01473

44. Dcdp Phosphotransferase (rxn32308_c), EC 2.7.4.6
   ATP + dCDP <-> ADP + dCTP  (cytosol)
   Genes: lmt:LMRG_01076

45. dCTP nucleotidohydrolase (rxn01222_c), EC 3.6.1.12, 3.6.1.65, 3.6.1.9
   dCTP + H2O -> PPi + 2 H+ + dCMP  (cytosol)
   Genes: tgr:Tgr7_0591

46. dGTP:cytidine 5'-phosphotransferase (rxn01510_c), EC 2.7.1.48
   dGTP + Cytidine <-> CMP + H+ + dGDP  (cytosol)
   Genes: lmt:LMRG_01473

47. Cytidine:orthophosphate alpha-D-ribosyltransferase (rxn01648_c), EC 2.4.2.2
   Cytosine + Ribose 1-phosphate -> Phosphate + Cytidine  (cytosol)
   Genes: lmo:lmo1993

48. UTP:cytidine 5'-phosphotransferase (rxn00368_c), EC 2.7.1.48
   UTP + Cytidine <-> UDP + CMP + H+  (cytosol)
   Genes: lmt:LMRG_01473

49. ATP:cytidine 5'-phosphotransferase (rxn00365_c), EC 2.7.1.-, 2.7.1.213, 2.7.1.48
   ATP + Cytidine <-> ADP + CMP + H+  (cytosol)
   Genes: lmt:LMRG_01473

50. GTP:cytidine 5'-phosphotransferase (rxn00369_c), EC 2.7.1.-, 2.7.1.48
   GTP + Cytidine <-> GDP + CMP + H+  (cytosol)
   Genes: lmt:LMRG_01473

51. Cytosine aminohydrolase (rxn00717_c), EC 3.5.4.1
   Cytosine + H2O + H+ -> Uracil + NH3  (cytosol)
   Genes: sfa:Sfla_2548

52. Cytidine-5'-Monophosphate Phosphohydrolase (rxn32982_c), EC 3.1.3.5, 3.1.3.91
   CMP + H2O -> Cytidine + Phosphate  (cytosol)
   Genes: pbut:DTO10_09525 or lmod:LMON_0129 or bih:BIP78_1623 or pdh:B9T62_01610

53. Cytidylate Kinase (rxn27766_c), EC 2.7.4.14, 2.7.4.25
   ATP + CMP + H+ <-> ADP + CDP  (cytosol)
   Genes: lmo:lmo1939

54. ATP:CDP phosphotransferase (rxn32981_c), EC 2.7.4.6
   ATP + CDP <-> ADP + CTP  (cytosol)
   Genes: lmt:LMRG_01076

55. CARBPSYN-RXN (rxn38060_c), EC 6.3.5.5
   H2O + 2 ATP + L-Glutamine + H2CO3 -> 2 ADP + Phosphate + L-Glutamate + 2 H+ + Carbamoylphosphate  (cytosol)
   Genes: haxi:HAALTHF_04080n or lmt:LMRG_00982 or lmo:lmo1836

56. ASPCARBTRANS-RXN (rxn35448_c), EC 2.1.3.2
   L-Aspartate + Carbamoylphosphate -> N-Carbamoyl-L-aspartate + Phosphate + H+  (cytosol)
   Genes: lmt:LMRG_00985 or smag:AN936_04810

57. Dihydroorotase (rxn35449_c), EC 3.5.2.3
   H+ + N-Carbamoyl-L-aspartate <-> H2O + S-Dihydroorotate  (cytosol)
   Genes: lmn:LM5578_2039

58. (S)-Dihydroorotate:Nad+ Oxidoreductase (rxn01361_c), EC 1.3.1.14, 1.3.3.2
   S-Dihydroorotate + NAD <-> Orotate + NADH + H+  (cytosol)
   Genes: tha:TAM4_1200 or lmo:lmo1833 or tsu:Tresu_2513

59. OPRT (rxn38243_c), EC 2.4.2.10
   PPi + H+ + Orotidylic acid <-> PRPP + Orotate  (cytosol)
   Genes: lmn:LM5578_2033

60. 3-Hydroxypropionate:Nadp+ Oxidoreductase (rxn16149_c), EC 1.1.1.-, 1.1.1.298
   Hydracrylic acid + NADP <-> 3-Oxopropanoate + NADPH + H+  (cytosol)
   Genes: lok:Loa_02425 or kpd:CW740_11320

61. ATP:UDP phosphotransferase (rxn33550_c), EC 2.7.4.6
   ATP + UDP <-> ADP + UTP  (cytosol)
   Genes: lmt:LMRG_01076

62. CTP synthase (rxn33242_c), EC 6.3.4.2
   H2O + ATP + L-Glutamine + UTP -> ADP + Phosphate + L-Glutamate + CTP + 2 H+  (cytosol)
   Genes: hhm:BN341_18130 or lmt:LMRG_02710

63. Utp:Ammonia Ligase (Adp-Forming) (rxn32058_c), EC 6.3.4.2
   ATP + NH3 + UTP -> ADP + Phosphate + CTP + 2 H+  (cytosol)
   Genes: hhm:BN341_18130 or lmt:LMRG_02710

64. Atp:2'-Deoxy-5-Hydroxymethylcytidine-5'-Diphosphate Phosphotransferase (rxn00107_c), EC 2.7.4.6
   2'-Deoxy-5-hydroxymethylcytidine-5'-diphosphate + ATP <-> 2'-Deoxy-5-hydroxymethylcytidine-5'-triphosphate + ADP  (cytosol)
   Genes: lmt:LMRG_01076

Genes: elm:ELI_0642, chg:AXF12_10775, mvq:MYVA_2637, rop:ROP_71870, cte:CT1512, git:C6V83_10585, lmo:lmo2478, tfa:BW733_11380, hcv:FTV88_2844, lmo:lmo1832, sfa:Sfla_2548, pbut:DTO10_09525, lmod:LMON_0129, bih:BIP78_1623, pdh:B9T62_01610, prq:CYG50_02685, naa:Nps_03390, lmo:lmo2155, lmo:lmo2154, lmt:LMRG_02240, lmo:lmo1939, lmo:lmo1313, lmo:lmo1840, lmo:lmo2538, tgr:Tgr7_0591, lmt:LMRG_00985, smag:AN936_04810, hhm:BN341_18130, lmt:LMRG_02710, tha:TAM4_1200, lmo:lmo1833, tsu:Tresu_2513, lmo:lmo1483, sagp:V193_04415, lmo:lmo1463, haxi:HAALTHF_04080n, lmt:LMRG_00982, lmo:lmo1836, lok:Loa_02425, kpd:CW740_11320, lmn:LM5578_2033, lmt:LMRG_01003, lmo:lmo1993, lmo:lmo1953, lmt:LMRG_01503, lmh:LMHCC_0265, gct:GC56T3_0826, lmt:LMRG_00685, lmn:LM5578_1838, ntr:B0W44_04475, lmt:LMRG_01473, lmt:LMRG_01021, lmn:LM5578_2039, lmo:lmo2544, lmt:LMRG_01076